A KEGG organism pathway
Organism: Dysgonomonas sp. HDW5B (Prokaryotes > Bacteria > Bacteroidota > Dysgonomonas)
Projected from a reference pathway through KEGG orthologs, so not all of it need apply to this organism.
Only part of this genome's gene assignments is listed here.

Reaction sequence 1:
Step 1: Pyruvate => (S)-2-Acetolactate. (S)-2-Acetolactate + CO2 <=> 2 Pyruvate (R00226, EC 2.2.1.6). Catalysed by acetolactate synthase I/II/III large subunit: ilvB (G7051_08295), G7051_14750; acetolactate synthase I/III small subunit: ilvN (G7051_08285).
Step 2: (S)-2-Acetolactate <=> 3-Hydroxy-3-methyl-2-oxobutanoic acid (R05071, EC 1.1.1.86). Catalysed by ketol-acid reductoisomerase: ilvC (G7051_08275).
Step 3: 3-Hydroxy-3-methyl-2-oxobutanoic acid => (R)-2,3-Dihydroxy-3-methylbutanoate. (R)-2,3-Dihydroxy-3-methylbutanoate + NADP+ <=> 3-Hydroxy-3-methyl-2-oxobutanoic acid + NADPH + H+ (R04440, EC 1.1.1.86). Catalysed by ketol-acid reductoisomerase: ilvC.
- Alternative to steps 2-3: (S)-2-Acetolactate => (R)-2,3-Dihydroxy-3-methylbutanoate. (R)-2,3-Dihydroxy-3-methylbutanoate + NADP+ <=> (S)-2-Acetolactate + NADPH + H+ (R04439, EC 1.1.1.86). Catalysed by ketol-acid reductoisomerase: ilvC.
Step 4: (R)-2,3-Dihydroxy-3-methylbutanoate => 3-Methyl-2-oxobutanoic acid. (R)-2,3-Dihydroxy-3-methylbutanoate <=> 3-Methyl-2-oxobutanoic acid + H2O (R04441, EC 4.2.1.9). Catalysed by dihydroxy-acid dehydratase: ilvD (G7051_08305).
Step 5: 3-Methyl-2-oxobutanoic acid <=> L-Valine. L-Valine + 2-Oxoglutarate <=> 3-Methyl-2-oxobutanoic acid + L-Glutamate (R01214, EC 2.6.1.42). Catalysed by branched-chain amino acid aminotransferase: G7051_08405.
Step 6: New starting compound: 2-Oxobutanoate => (S)-2-Aceto-2-hydroxybutanoate. Pyruvate + 2-Oxobutanoate <=> (S)-2-Aceto-2-hydroxybutanoate + CO2 (R08648, EC 2.2.1.6). Catalysed by acetolactate synthase I/II/III large subunit: ilvB, G7051_14750; acetolactate synthase I/III small subunit: ilvN.
Step 7: (S)-2-Aceto-2-hydroxybutanoate <=> (R)-3-Hydroxy-3-methyl-2-oxopentanoate (R05069, EC 1.1.1.86). Catalysed by ketol-acid reductoisomerase: ilvC.
Step 8: (R)-3-Hydroxy-3-methyl-2-oxopentanoate => (R)-2,3-Dihydroxy-3-methylpentanoate. (R)-2,3-Dihydroxy-3-methylpentanoate + NADP+ <=> (R)-3-Hydroxy-3-methyl-2-oxopentanoate + NADPH + H+ (R05068, EC 1.1.1.86). Catalysed by ketol-acid reductoisomerase: ilvC.
Step 9: (R)-2,3-Dihydroxy-3-methylpentanoate => (S)-3-Methyl-2-oxopentanoic acid. (R)-2,3-Dihydroxy-3-methylpentanoate <=> (S)-3-Methyl-2-oxopentanoic acid + H2O (R05070, EC 4.2.1.9). Catalysed by dihydroxy-acid dehydratase: ilvD.
Step 10: (S)-3-Methyl-2-oxopentanoic acid <=> L-Isoleucine. L-Isoleucine + 2-Oxoglutarate <=> (S)-3-Methyl-2-oxopentanoic acid + L-Glutamate (R02199, EC 2.6.1.42). Catalysed by branched-chain amino acid aminotransferase: G7051_08405.

Reaction sequence 2:
Step 1: L-Aspartate => 4-Phospho-L-aspartate. ATP + L-Aspartate <=> ADP + 4-Phospho-L-aspartate (R00480, EC 2.7.2.4). Catalysed by aspartate kinase: G7051_13695, G7051_15270; bifunctional aspartokinase / homoserine dehydrogenase 1: thrA (G7051_05100).
Step 2: 4-Phospho-L-aspartate => L-Aspartate 4-semialdehyde. L-Aspartate 4-semialdehyde + Orthophosphate + NADP+ <=> 4-Phospho-L-aspartate + NADPH + H+ (R02291, EC 1.2.1.11). Catalysed by aspartate-semialdehyde dehydrogenase: G7051_03480.
Step 3: L-Aspartate 4-semialdehyde => (2S,4S)-4-Hydroxy-2,3,4,5-tetrahydrodipicolinate. L-Aspartate 4-semialdehyde + Pyruvate <=> (2S,4S)-4-Hydroxy-2,3,4,5-tetrahydrodipicolinate + H2O (R10147, EC 4.3.3.7). Catalysed by 4-hydroxy-tetrahydrodipicolinate synthase: G7051_02535.
Step 4: (2S,4S)-4-Hydroxy-2,3,4,5-tetrahydrodipicolinate => 2,3,4,5-Tetrahydrodipicolinate. 2,3,4,5-Tetrahydrodipicolinate + NAD+ + H2O <=> (2S,4S)-4-Hydroxy-2,3,4,5-tetrahydrodipicolinate + NADH + H+ (R04198, EC 1.17.1.8). Catalysed by 4-hydroxy-tetrahydrodipicolinate reductase: dapB (G7051_07210). Alternatively: 2,3,4,5-Tetrahydrodipicolinate + NADP+ + H2O <=> (2S,4S)-4-Hydroxy-2,3,4,5-tetrahydrodipicolinate + NADPH + H+ (R04199, EC 1.17.1.8). Catalysed by 4-hydroxy-tetrahydrodipicolinate reductase: dapB.
Step 5: 2,3,4,5-Tetrahydrodipicolinate => LL-2,6-Diaminoheptanedioate. LL-2,6-Diaminoheptanedioate + 2-Oxoglutarate <=> 2,3,4,5-Tetrahydrodipicolinate + L-Glutamate + H2O (R07613, EC 2.6.1.83). Catalysed by LL-diaminopimelate aminotransferase: G7051_09480, G7051_16105.
Step 6: LL-2,6-Diaminoheptanedioate <=> meso-2,6-Diaminoheptanedioate (R02735, EC 5.1.1.7). Catalysed by diaminopimelate epimerase: G7051_16100.
Step 7: meso-2,6-Diaminoheptanedioate => L-Lysine. meso-2,6-Diaminoheptanedioate <=> L-Lysine + CO2 (R00451, EC 4.1.1.20). Catalysed by diaminopimelate decarboxylase: lysA (G7051_15265).

Reaction sequence 3:
Step 1: 5-Phospho-alpha-D-ribose 1-diphosphate => 1-(5-Phospho-D-ribosyl)-ATP. 1-(5-Phospho-D-ribosyl)-ATP + Diphosphate <=> ATP + 5-Phospho-alpha-D-ribose 1-diphosphate (R01071, EC 2.4.2.17). Catalysed by ATP phosphoribosyltransferase: G7051_01535.
Step 2: 1-(5-Phospho-D-ribosyl)-ATP => Phosphoribosyl-AMP. 1-(5-Phospho-D-ribosyl)-ATP + H2O <=> Phosphoribosyl-AMP + Diphosphate (R04035, EC 3.6.1.31). Catalysed by phosphoribosyl-AMP cyclohydrolase / phosphoribosyl-ATP pyrophosphohydrolase: G7051_16025.
Step 3: Phosphoribosyl-AMP => 5-(5-Phospho-D-ribosylaminoformimino)-1-(5-phosphoribosyl)-imidazole-4-carboxamide. Phosphoribosyl-AMP + H2O <=> 5-(5-Phospho-D-ribosylaminoformimino)-1-(5-phosphoribosyl)-imidazole-4-carboxamide (R04037, EC 3.5.4.19). Catalysed by phosphoribosyl-AMP cyclohydrolase / phosphoribosyl-ATP pyrophosphohydrolase: G7051_16025.
Step 4: 5-(5-Phospho-D-ribosylaminoformimino)-1-(5-phosphoribosyl)-imidazole-4-carboxamide <=> N-(5'-Phospho-D-1'-ribulosylformimino)-5-amino-1-(5''-phospho-D-ribosyl)-4-imidazolecarboxamide (R04640, EC 5.3.1.16). Catalysed by phosphoribosylformimino-5-aminoimidazole carboxamide ribotide isomerase: hisA (G7051_16015).
Step 5: N-(5'-Phospho-D-1'-ribulosylformimino)-5-amino-1-(5''-phospho-D-ribosyl)-4-imidazolecarboxamide => D-erythro-1-(Imidazol-4-yl)glycerol 3-phosphate. N-(5'-Phospho-D-1'-ribulosylformimino)-5-amino-1-(5''-phospho-D-ribosyl)-4-imidazolecarboxamide + L-Glutamine <=> D-erythro-1-(Imidazol-4-yl)glycerol 3-phosphate + 1-(5'-Phosphoribosyl)-5-amino-4-imidazolecarboxamide + L-Glutamate (R04558, EC 4.3.2.10). Catalysed by imidazole glycerol-phosphate synthase subunit HisF: hisF (G7051_16020); imidazole glycerol-phosphate synthase subunit HisH: hisH (G7051_16010).
Step 6: D-erythro-1-(Imidazol-4-yl)glycerol 3-phosphate => 3-(Imidazol-4-yl)-2-oxopropyl phosphate. D-erythro-1-(Imidazol-4-yl)glycerol 3-phosphate <=> 3-(Imidazol-4-yl)-2-oxopropyl phosphate + H2O (R03457, EC 4.2.1.19). Catalysed by imidazoleglycerol-phosphate dehydratase / histidinol-phosphatase: hisB (G7051_01580).
Step 7: 3-(Imidazol-4-yl)-2-oxopropyl phosphate => L-Histidinol phosphate. L-Histidinol phosphate + 2-Oxoglutarate <=> 3-(Imidazol-4-yl)-2-oxopropyl phosphate + L-Glutamate (R03243, EC 2.6.1.9). Catalysed by histidinol-phosphate aminotransferase: hisC (G7051_01570).
Step 8: L-Histidinol phosphate => L-Histidinol. L-Histidinol phosphate + H2O <=> L-Histidinol + Orthophosphate (R03013, EC 3.1.3.15). Catalysed by imidazoleglycerol-phosphate dehydratase / histidinol-phosphatase: hisB.
Step 9: L-Histidinol => L-Histidinal. L-Histidinol + NAD+ <=> L-Histidinal + NADH + H+ (R03012, EC 1.1.1.23). Catalysed by histidinol dehydrogenase: hisD (G7051_01550).
Step 10: L-Histidinal => L-Histidine. L-Histidinal + H2O + NAD+ <=> L-Histidine + NADH + H+ (R01163, EC 1.1.1.23). Catalysed by histidinol dehydrogenase: hisD.

Reaction sequence 4:
Step 1: Chorismate => Anthranilate. Chorismate + Ammonia <=> Anthranilate + Pyruvate + H2O (R00985, EC 4.1.3.27). Catalysed by anthranilate synthase component I: G7051_15770; anthranilate synthase component II: G7051_15775. Alternatively: Chorismate + L-Glutamine <=> Anthranilate + Pyruvate + L-Glutamate (R00986, EC 4.1.3.27). Catalysed by anthranilate synthase component I: G7051_15770; anthranilate synthase component II: G7051_15775.
Step 2: Anthranilate => N-(5-Phospho-D-ribosyl)anthranilate. N-(5-Phospho-D-ribosyl)anthranilate + Diphosphate <=> Anthranilate + 5-Phospho-alpha-D-ribose 1-diphosphate (R01073, EC 2.4.2.18). Catalysed by anthranilate phosphoribosyltransferase: trpD (G7051_15785).
Step 3: N-(5-Phospho-D-ribosyl)anthranilate <=> 1-(2-Carboxyphenylamino)-1-deoxy-D-ribulose 5-phosphate (R03509, EC 5.3.1.24). Catalysed by phosphoribosylanthranilate isomerase: G7051_15805.
Step 4: 1-(2-Carboxyphenylamino)-1-deoxy-D-ribulose 5-phosphate => Indoleglycerol phosphate. 1-(2-Carboxyphenylamino)-1-deoxy-D-ribulose 5-phosphate <=> Indoleglycerol phosphate + CO2 + H2O (R03508, EC 4.1.1.48). Catalysed by indole-3-glycerol phosphate synthase: trpC (G7051_15800).
Step 5: Indoleglycerol phosphate => L-Tryptophan. L-Serine + Indoleglycerol phosphate <=> L-Tryptophan + D-Glyceraldehyde 3-phosphate + H2O (R02722, EC 4.2.1.20). Catalysed by tryptophan synthase alpha chain: G7051_15810; tryptophan synthase beta chain: trpB (G7051_15765); tryptophan synthase beta chain: G7051_15780.

Reaction sequence 5:
Step 1: Glycerone phosphate <=> D-Glyceraldehyde 3-phosphate. D-Glyceraldehyde 3-phosphate <=> Glycerone phosphate (R01015, EC 5.3.1.1). Catalysed by triosephosphate isomerase (TIM): G7051_06605.
Step 2: D-Glyceraldehyde 3-phosphate <=> 3-Phospho-D-glyceroyl phosphate. D-Glyceraldehyde 3-phosphate + Orthophosphate + NAD+ <=> 3-Phospho-D-glyceroyl phosphate + NADH + H+ (R01061, EC 1.2.1.12). Catalysed by glyceraldehyde 3-phosphate dehydrogenase (phosphorylating): gap (G7051_01270), gap (G7051_11130).
Step 3: 3-Phospho-D-glyceroyl phosphate <=> 3-Phospho-D-glycerate. ATP + 3-Phospho-D-glycerate <=> ADP + 3-Phospho-D-glyceroyl phosphate (R01512, EC 2.7.2.3). Catalysed by phosphoglycerate kinase: G7051_02615.
Step 4: 3-Phospho-D-glycerate <=> 2-Phospho-D-glycerate. 2-Phospho-D-glycerate <=> 3-Phospho-D-glycerate (R01518, EC 5.4.2.11, 5.4.2.12). Catalysed by 2,3-bisphosphoglycerate-dependent phosphoglycerate mutase: gpmA (G7051_09620); 2,3-bisphosphoglycerate-independent phosphoglycerate mutase: G7051_06080.
Step 5: 2-Phospho-D-glycerate <=> Phosphoenolpyruvate. 2-Phospho-D-glycerate <=> Phosphoenolpyruvate + H2O (R00658, EC 4.2.1.11). Catalysed by enolase 1/2/3: eno (G7051_03865).
Step 6: Phosphoenolpyruvate => Pyruvate. ATP + Pyruvate <=> ADP + Phosphoenolpyruvate (R00200, EC 2.7.1.40). Catalysed by pyruvate kinase: pyk (G7051_06000).

Reaction sequence 6:
Step 1: Pyruvate => (R)-2-Methylmalate. Acetyl-CoA + Pyruvate + H2O <=> (R)-2-Methylmalate + CoA (R07399, EC 2.3.3.21). Catalysed by (R)-citramalate synthase: G7051_15850.
Step 2: (R)-2-Methylmalate => 2-Methylmaleate. (R)-2-Methylmalate <=> 2-Methylmaleate + H2O (R03896, EC 4.2.1.35). Catalysed by 3-isopropylmalate/(R)-2-methylmalate dehydratase large subunit: leuC (G7051_15860); 3-isopropylmalate/(R)-2-methylmalate dehydratase small subunit: leuD (G7051_15855).
Step 3: 2-Methylmaleate => D-erythro-3-Methylmalate. 2-Methylmaleate + H2O <=> D-erythro-3-Methylmalate (R03898, EC 4.2.1.35). Catalysed by 3-isopropylmalate/(R)-2-methylmalate dehydratase large subunit: leuC; 3-isopropylmalate/(R)-2-methylmalate dehydratase small subunit: leuD.
Step 4: D-erythro-3-Methylmalate => 2-Oxobutanoate. 2-Oxobutanoate + CO2 + NADH + H+ <=> D-erythro-3-Methylmalate + NAD+ (R00994, EC 1.1.1.85). Catalysed by 3-isopropylmalate dehydrogenase: leuB (G7051_15845).

Reaction sequence 7:
Step 1: 3-Phospho-D-glycerate <=> 3-Phosphonooxypyruvate. 3-Phospho-D-glycerate + NAD+ <=> 3-Phosphonooxypyruvate + NADH + H+ (R01513, EC 1.1.1.95). Catalysed by D-3-phosphoglycerate dehydrogenase / 2-oxoglutarate reductase: G7051_03545.
Step 2: 3-Phosphonooxypyruvate <=> O-Phospho-L-serine. O-Phospho-L-serine + 2-Oxoglutarate <=> 3-Phosphonooxypyruvate + L-Glutamate (R04173, EC 2.6.1.52). Catalysed by phosphoserine aminotransferase: serC (G7051_03550).
Step 3: O-Phospho-L-serine => L-Serine. O-Phospho-L-serine + H2O <=> L-Serine + Orthophosphate (R00582, EC 3.1.3.3). Catalysed by phosphoserine phosphatase: serB (G7051_18110).

Reaction sequence 8:
Step 1: Oxaloacetate + Acetyl-CoA => Citrate. Citrate + CoA <=> Acetyl-CoA + H2O + Oxaloacetate (R00351, EC 2.3.3.1). Catalysed by citrate synthase: G7051_01825.
Step 2: Citrate => Isocitrate. Citrate <=> cis-Aconitate + H2O (R01325, EC 4.2.1.3). Catalysed by aconitate hydratase: G7051_01840. Then: Isocitrate <=> cis-Aconitate + H2O (R01900, EC 4.2.1.3). Catalysed by aconitate hydratase: G7051_01840. Alternatively: Citrate <=> Isocitrate (R01324, EC 4.2.1.3). Catalysed by aconitate hydratase: G7051_01840.
Step 3: Isocitrate => 2-Oxoglutarate. Isocitrate + NADP+ <=> Oxalosuccinate + NADPH + H+ (R01899, EC 1.1.1.42). Catalysed by isocitrate dehydrogenase: icd (G7051_01830). Then: Oxalosuccinate <=> 2-Oxoglutarate + CO2 (R00268, EC 1.1.1.42). Catalysed by isocitrate dehydrogenase: icd. Alternatively: Isocitrate + NADP+ <=> 2-Oxoglutarate + CO2 + NADPH + H+ (R00267, EC 1.1.1.42). Catalysed by isocitrate dehydrogenase: icd.

Reaction sequence 9:
Step 1: L-Glutamate => L-Glutamyl 5-phosphate. ATP + L-Glutamate <=> ADP + L-Glutamyl 5-phosphate (R00239, EC 2.7.2.11). Catalysed by glutamate 5-kinase: proB (G7051_16890).
Step 2: L-Glutamyl 5-phosphate => L-Glutamate 5-semialdehyde. L-Glutamate 5-semialdehyde + Orthophosphate + NADP+ <=> L-Glutamyl 5-phosphate + NADPH + H+ (R03313, EC 1.2.1.41). Catalysed by glutamate-5-semialdehyde dehydrogenase: G7051_16895.
Step 3: L-Glutamate 5-semialdehyde => (S)-1-Pyrroline-5-carboxylate. L-Glutamate 5-semialdehyde <=> (S)-1-Pyrroline-5-carboxylate + H2O (R03314). Non-enzymatic.
Step 4: (S)-1-Pyrroline-5-carboxylate => L-Proline. L-Proline + NADP+ <=> (S)-1-Pyrroline-5-carboxylate + NADPH + H+ (R01251, EC 1.5.1.2). Catalysed by pyrroline-5-carboxylate reductase: proC (G7051_15825).

Reaction sequence 10:
Step 1: L-Serine => O-Acetyl-L-serine. L-Serine + Acetyl-CoA <=> O-Acetyl-L-serine + CoA (R00586, EC 2.3.1.30). Catalysed by serine O-acetyltransferase: G7051_00255, G7051_16910.
Step 2: O-Acetyl-L-serine + Hydrogen sulfide => L-Cysteine. O-Acetyl-L-serine + Hydrogen sulfide <=> L-Cysteine + Acetate (R00897, EC 2.5.1.47). Catalysed by cysteine synthase: cysK (G7051_08500).

Reaction sequence 11 (genes listed for only part of it):
Step 1: L-Aspartate => 4-Phospho-L-aspartate. Reaction R00480 (G7051_13695, G7051_15270, thrA), as in step 1 of reaction sequence 2.
Step 2: 4-Phospho-L-aspartate => L-Aspartate 4-semialdehyde. Reaction R02291 (G7051_03480), as in step 2 of reaction sequence 2.
Step 3: L-Aspartate 4-semialdehyde => L-Homoserine. L-Homoserine + NAD+ <=> L-Aspartate 4-semialdehyde + NADH + H+ (R01773, EC 1.1.1.3). Catalysed by bifunctional aspartokinase / homoserine dehydrogenase 1: thrA. Alternatively: L-Homoserine + NADP+ <=> L-Aspartate 4-semialdehyde + NADPH + H+ (R01775, EC 1.1.1.3). Catalysed by bifunctional aspartokinase / homoserine dehydrogenase 1: thrA.
Step 4: L-Homoserine => O-Succinyl-L-homoserine. Succinyl-CoA + L-Homoserine <=> CoA + O-Succinyl-L-homoserine (R01777, EC 2.3.1.46). Catalysed by homoserine O-succinyltransferase/O-acetyltransferase: metA (G7051_15920).
Step 5: O-Succinyl-L-homoserine => L-Cystathionine. Reaction R03260.
Step 6: From the product of step 3: L-Homoserine => O-Phospho-L-homoserine. Reaction R01771.
Step 7: O-Phospho-L-homoserine => L-Cystathionine. Reaction R13363.
Step 8: L-Cystathionine => L-Homocysteine. L-Cystathionine + H2O <=> L-Homocysteine + Ammonia + Pyruvate (R01286, EC 4.4.1.13). Catalysed by cysteine-S-conjugate beta-lyase: G7051_15725.
Step 9: L-Homocysteine => L-Methionine. 5-Methyltetrahydrofolate + L-Homocysteine <=> Tetrahydrofolate + L-Methionine (R00946, EC 2.1.1.13). Catalysed by 5-methyltetrahydrofolate--homocysteine methyltransferase: metH (G7051_03985).

Reaction sequence 12 (genes listed for only part of it):
Step 1: L-Glutamate => N-Acetyl-L-glutamate. Reaction R00259.
Step 2: N-Acetyl-L-glutamate => N-Acetyl-L-glutamate 5-phosphate. ATP + N-Acetyl-L-glutamate <=> ADP + N-Acetyl-L-glutamate 5-phosphate (R02649, EC 2.7.2.8). Catalysed by acetylglutamate kinase: argB (G7051_07015).
Step 3: N-Acetyl-L-glutamate 5-phosphate => N-Acetyl-L-glutamate 5-semialdehyde. N-Acetyl-L-glutamate 5-semialdehyde + Orthophosphate + NADP+ <=> N-Acetyl-L-glutamate 5-phosphate + NADPH + H+ (R03443, EC 1.2.1.38). Catalysed by N-acetyl-gamma-glutamyl-phosphate reductase: G7051_16185.
Step 4: N-Acetyl-L-glutamate 5-semialdehyde => N-Acetylornithine. N-Acetylornithine + 2-Oxoglutarate <=> N-Acetyl-L-glutamate 5-semialdehyde + L-Glutamate (R02283, EC 2.6.1.11). Catalysed by acetylornithine/N-succinyldiaminopimelate aminotransferase: G7051_16195.
Step 5: N-Acetylornithine + Carbamoyl phosphate => N-Acetyl-L-citrulline. Reaction R07245.
Step 6: N-Acetyl-L-citrulline => L-Citrulline. N-Acetyl-L-citrulline + H2O <=> Acetate + L-Citrulline (R09107, EC 3.5.1.16). Catalysed by acetylornithine deacetylase: G7051_05705.
Step 7: L-Citrulline + L-Aspartate => N-(L-Arginino)succinate. ATP + L-Citrulline + L-Aspartate <=> AMP + Diphosphate + N-(L-Arginino)succinate (R01954, EC 6.3.4.5). Catalysed by argininosuccinate synthase: argG (G7051_16175).
Step 8: N-(L-Arginino)succinate => L-Arginine + Fumarate. N-(L-Arginino)succinate <=> Fumarate + L-Arginine (R01086, EC 4.3.2.1). Catalysed by argininosuccinate lyase: argH (G7051_18105).

Reaction sequence 13 (genes listed for only part of it):
Step 1: Phosphoenolpyruvate + D-Erythrose 4-phosphate => 2-Dehydro-3-deoxy-D-arabino-heptonate 7-phosphate. Reaction R01826.
Step 2: 2-Dehydro-3-deoxy-D-arabino-heptonate 7-phosphate => 3-Dehydroquinate. 2-Dehydro-3-deoxy-D-arabino-heptonate 7-phosphate <=> 3-Dehydroquinate + Orthophosphate (R03083, EC 4.2.3.4). Catalysed by 3-dehydroquinate synthase: aroB (G7051_15295).
Step 3: 3-Dehydroquinate => 3-Dehydroshikimate. 3-Dehydroquinate <=> 3-Dehydroshikimate + H2O (R03084, EC 4.2.1.10). Catalysed by 3-dehydroquinate dehydratase II: aroQ (G7051_05995).
Step 4: 3-Dehydroshikimate => Shikimate. Reaction R02413.
Step 5: Shikimate => Shikimate 3-phosphate. ATP + Shikimate <=> ADP + Shikimate 3-phosphate (R02412, EC 2.7.1.71). Catalysed by shikimate kinase: G7051_17120.
Step 6: Shikimate 3-phosphate => 5-O-(1-Carboxyvinyl)-3-phosphoshikimate. Phosphoenolpyruvate + Shikimate 3-phosphate <=> Orthophosphate + 5-O-(1-Carboxyvinyl)-3-phosphoshikimate (R03460, EC 2.5.1.19). Catalysed by 3-phosphoshikimate 1-carboxyvinyltransferase: G7051_04070.
Step 7: 5-O-(1-Carboxyvinyl)-3-phosphoshikimate => Chorismate. 5-O-(1-Carboxyvinyl)-3-phosphoshikimate <=> Chorismate + Orthophosphate (R01714, EC 4.2.3.5). Catalysed by chorismate synthase: aroC (G7051_01305).

Reaction sequence 14 (genes listed for only part of it):
Step 1: D-Fructose 6-phosphate + D-Glyceraldehyde 3-phosphate <=> D-Erythrose 4-phosphate + D-Xylulose 5-phosphate (R01067, EC 2.2.1.1). Catalysed by transketolase: G7051_16750.
Step 2: D-Erythrose 4-phosphate + D-Fructose 6-phosphate <=> Sedoheptulose 7-phosphate + D-Glyceraldehyde 3-phosphate. Reaction R08575.
Step 3: Sedoheptulose 7-phosphate + D-Glyceraldehyde 3-phosphate <=> D-Ribose 5-phosphate + D-Xylulose 5-phosphate (R01641, EC 2.2.1.1). Catalysed by transketolase: G7051_16750.
Step 4: D-Xylulose 5-phosphate <=> D-Ribulose 5-phosphate. D-Ribulose 5-phosphate <=> D-Xylulose 5-phosphate (R01529, EC 5.1.3.1). Catalysed by ribulose-phosphate 3-epimerase: G7051_05075.
Step 5: D-Ribulose 5-phosphate <=> D-Ribose 5-phosphate. D-Ribose 5-phosphate <=> D-Ribulose 5-phosphate (R01056, EC 5.3.1.6). Catalysed by ribose 5-phosphate isomerase B: rpiB (G7051_16755).

Reaction sequence 15:
Step 1: Chorismate <=> Prephenate (R01715, EC 5.4.99.5). Catalysed by chorismate mutase: G7051_09470.
Step 2: Prephenate => Phenylpyruvate. Prephenate <=> Phenylpyruvate + H2O + CO2 (R01373, EC 4.2.1.51). Catalysed by prephenate dehydratase: G7051_09485.
Step 3: Phenylpyruvate => L-Phenylalanine. L-Phenylalanine + 2-Oxoglutarate <=> Phenylpyruvate + L-Glutamate (R00694, EC 2.6.1.1, 2.6.1.9). Catalysed by aspartate aminotransferase: G7051_15050, G7051_16820; histidinol-phosphate aminotransferase: hisC.

Reaction sequence 16 (genes listed for only part of it):
Step 1: D-Ribulose 5-phosphate + Formaldehyde <=> D-arabino-Hex-3-ulose 6-phosphate. Reaction R05338.
Step 2: D-arabino-Hex-3-ulose 6-phosphate <=> D-Fructose 6-phosphate. Reaction R05339.
Step 3: D-Fructose 6-phosphate <=> D-Fructose 1,6-bisphosphate. ATP + D-Fructose 6-phosphate <=> ADP + D-Fructose 1,6-bisphosphate (R00756, EC 2.7.1.11). Catalysed by 6-phosphofructokinase 1: pfkA (G7051_13405).
Step 4: D-Fructose 1,6-bisphosphate <=> D-Glyceraldehyde 3-phosphate. D-Fructose 1,6-bisphosphate <=> Glycerone phosphate + D-Glyceraldehyde 3-phosphate (R01068, EC 4.1.2.13). Catalysed by fructose-bisphosphate aldolase, class II: G7051_14050; fructose-bisphosphate aldolase, class I: G7051_15160.

Further reactions:
- N-Succinyl-2-L-amino-6-oxoheptanedioate => N-Succinyl-LL-2,6-diaminoheptanedioate. N-Succinyl-LL-2,6-diaminoheptanedioate + 2-Oxoglutarate <=> N-Succinyl-2-L-amino-6-oxoheptanedioate + L-Glutamate (R04475, EC 2.6.1.17). Catalysed by acetylornithine/N-succinyldiaminopimelate aminotransferase: G7051_16195.
- L-2-Amino-6-oxoheptanedioate => meso-2,6-Diaminoheptanedioate. meso-2,6-Diaminoheptanedioate + NADP+ + H2O <=> L-2-Amino-6-oxoheptanedioate + Ammonia + NADPH + H+ (R02755, EC 1.4.1.16). Catalysed by diaminopimelate dehydrogenase: G7051_13645.
- L-Threonine => 2-Oxobutanoate. L-Threonine <=> 2-Oxobutanoate + Ammonia (R00996, EC 4.3.1.19). Catalysed by threonine dehydratase: ilvA (G7051_02345).
- L-Methionine => S-Adenosyl-L-methionine. Orthophosphate + Diphosphate + S-Adenosyl-L-methionine <=> ATP + L-Methionine + H2O (R00177, EC 2.5.1.6). Catalysed by S-adenosylmethionine synthetase: G7051_13735.
- S-Adenosyl-L-homocysteine => S-Ribosyl-L-homocysteine. S-Adenosyl-L-homocysteine + H2O <=> S-Ribosyl-L-homocysteine + Adenine (R00194, EC 3.2.2.9). Catalysed by adenosylhomocysteine nucleosidase: G7051_10265.
- N-Acetylornithine => L-Ornithine. N-Acetylornithine + H2O <=> Acetate + L-Ornithine (R00669, EC 3.5.1.16). Catalysed by acetylornithine deacetylase: G7051_05705.
- O-Phospho-L-homoserine => L-Threonine. O-Phospho-L-homoserine + H2O <=> L-Threonine + Orthophosphate (R01466, EC 4.2.3.1). Catalysed by threonine synthase: thrC (G7051_06085).
- 3-(4-Hydroxyphenyl)pyruvate => L-Tyrosine. L-Tyrosine + 2-Oxoglutarate <=> 3-(4-Hydroxyphenyl)pyruvate + L-Glutamate (R00734, EC 2.6.1.1, 2.6.1.9). Catalysed by aspartate aminotransferase: G7051_15050, G7051_16820; histidinol-phosphate aminotransferase: hisC.
- L-Arogenate => L-Phenylalanine. L-Arogenate <=> L-Phenylalanine + H2O + CO2 (R00691, EC 4.2.1.51). Catalysed by prephenate dehydratase: G7051_09485.
- D-Ribose 5-phosphate => 5-Phospho-alpha-D-ribose 1-diphosphate. ATP + D-Ribose 5-phosphate <=> AMP + 5-Phospho-alpha-D-ribose 1-diphosphate (R01049, EC 2.7.6.1). Catalysed by ribose-phosphate pyrophosphokinase: G7051_09930.
- Pyruvate => Oxaloacetate. ATP + Pyruvate + HCO3- <=> ADP + Orthophosphate + Oxaloacetate (R00344, EC 6.4.1.1). Catalysed by pyruvate carboxylase subunit B: G7051_02230.
- 3-Methyl-2-oxobutanoic acid => alpha-Isopropylmalate. alpha-Isopropylmalate + CoA <=> Acetyl-CoA + 3-Methyl-2-oxobutanoic acid + H2O (R01213, EC 2.3.3.13). Catalysed by 2-isopropylmalate synthase: G7051_15870.
- alpha-Isopropylmalate => (2R,3S)-3-Isopropylmalate. (2R,3S)-3-Isopropylmalate <=> alpha-Isopropylmalate (R10170, EC 4.2.1.33). Catalysed by 3-isopropylmalate/(R)-2-methylmalate dehydratase large subunit: leuC; 3-isopropylmalate/(R)-2-methylmalate dehydratase small subunit: leuD.
- (2R,3S)-3-Isopropylmalate => 4-Methyl-2-oxopentanoate. (2R,3S)-3-Isopropylmalate + NAD+ <=> 4-Methyl-2-oxopentanoate + CO2 + NADH + H+ (R10052, EC 1.1.1.85). Catalysed by 3-isopropylmalate dehydrogenase: leuB.
- L-Aspartate <=> Oxaloacetate. L-Aspartate + 2-Oxoglutarate <=> Oxaloacetate + L-Glutamate (R00355, EC 2.6.1.1). Catalysed by aspartate aminotransferase: G7051_15050, G7051_16820.
- L-Aspartate => L-Asparagine. ATP + L-Aspartate + Ammonia <=> AMP + Diphosphate + L-Asparagine (R00483, EC 6.3.1.1). Catalysed by aspartate--ammonia ligase: G7051_08160.
- L-Aspartate => L-Asparagine. ATP + L-Aspartate + L-Glutamine + H2O <=> AMP + Diphosphate + L-Asparagine + L-Glutamate (R00578, EC 6.3.5.4). Catalysed by asparagine synthase (glutamine-hydrolysing): asnB (G7051_16095).
- L-Glutamate => L-Glutamine. ATP + L-Glutamate + Ammonia <=> ADP + Orthophosphate + L-Glutamine (R00253, EC 6.3.1.2). Catalysed by glutamine synthetase: G7051_16110.
- L-Glutamine => L-Glutamate. 2 L-Glutamate + NADP+ <=> L-Glutamine + 2-Oxoglutarate + NADPH + H+ (R00114, EC 1.4.1.13). Catalysed by glutamate synthase (NADPH) large chain: gltB (G7051_16090); glutamate synthase (NADPH) small chain: G7051_02130, gltA (G7051_12470), G7051_16085.
- L-Threonine <=> Glycine. L-Threonine <=> Glycine + Acetaldehyde (R00751, EC 4.1.2.48). Catalysed by threonine aldolase: G7051_03265.
- Glycine <=> L-Serine. 5,10-Methylenetetrahydrofolate + Glycine + H2O <=> Tetrahydrofolate + L-Serine (R00945, EC 2.1.2.1). Catalysed by glycine hydroxymethyltransferase: G7051_01295.
- L-Serine => Pyruvate. L-Serine <=> Pyruvate + Ammonia (R00220, EC 4.3.1.17, 4.3.1.19). Catalysed by L-serine dehydratase: G7051_00190; threonine dehydratase: ilvA.
- (S)-1-Pyrroline-5-carboxylate => L-Proline. L-Proline + NAD+ <=> (S)-1-Pyrroline-5-carboxylate + NADH + H+ (R01248, EC 1.5.1.2). Catalysed by pyrroline-5-carboxylate reductase: proC.
- O-Phospho-L-serine => L-Cysteine. O-Phospho-L-serine + Hydrogen sulfide <=> L-Cysteine + Orthophosphate (R07274, EC 2.5.1.47). Catalysed by cysteine synthase: cysK.
- L-Histidinol => L-Histidine. L-Histidinol + 2 NAD+ + H2O <=> L-Histidine + 2 NADH + 2 H+ (R01158, EC 1.1.1.23). Catalysed by histidinol dehydrogenase: hisD.
- L-Leucine <=> 4-Methyl-2-oxopentanoate. L-Leucine + 2-Oxoglutarate <=> 4-Methyl-2-oxopentanoate + L-Glutamate (R01090, EC 2.6.1.42). Catalysed by branched-chain amino acid aminotransferase: G7051_08405.

Name of this pathway: Biosynthesis of amino acids - Dysgonomonas sp. HDW5B
KEGG pathway dyh01230
Class: Pathway map

This map presents a modular architecture of the biosynthesis pathways of twenty amino acids, which may be viewed as consisting of the core part and its extensions. The core part is the KEGG module for conversion of three-carbon compounds from glyceraldehyde-3P to pyruvate, together with the pathways around serine and glycine. This KEGG module is the most conserved one in the KEGG MODULE database and is found in almost all the completely sequenced genomes. The extensions are the pathways containing the reaction modules RM001, RM033, RM032, and RM002 for biosynthesis of branched-chain amino acids (left) and basic amino acids (bottom), and the pathways for biosynthesis of histidine and aromatic amino acids (top right). It is interesting to note that the so-called essential amino acids that cannot be synthesized in human and other organisms generally appear in these extensions. Furthermore, the bottom extension of basic amino acids appears to be most divergent containing multiple pathways for lysine biosynthesis and multiple gene sets for arginine biosynthesis.

Modules complete in this genome:
- Lysine biosynthesis, DAP dehydrogenase pathway, aspartate => lysine (M00526)
- Lysine biosynthesis, DAP aminotransferase pathway, aspartate => lysine (M00527)
- Valine/isoleucine biosynthesis, pyruvate => valine / 2-oxobutanoate => isoleucine (M00019)
- Serine biosynthesis, glycerate-3P => serine (M00020)
- Cysteine biosynthesis, serine => cysteine (M00021)
- Tryptophan biosynthesis, chorismate => tryptophan (M00023)
- Histidine biosynthesis, PRPP => histidine (M00026)
- Citrate cycle, first carbon oxidation, oxaloacetate => 2-oxoglutarate (M00010)
- Glycolysis, core module involving three-carbon compounds (M00002)
- PRPP biosynthesis, ribose-5P => PRPP (M00005)
- Proline biosynthesis, glutamate => proline (M00015)
- Isoleucine biosynthesis, pyruvate => 2-oxobutanoate (M00535)
- Isoleucine biosynthesis, threonine => 2-oxobutanoate => isoleucine (M00570)
- Leucine biosynthesis, 2-oxoisovalerate => 2-oxoisocaproate (M00432)
